GCF_000154205.1_ASM15420v1_genomic (zimmmermann-kogadeeva-group/GEMsembler): odd iso-branched-chain fatty acid biosynthesis
Organism: an organism or community that the file does not name
57 reactions and 11 genes.

1. L-Leucine:2-oxoglutarate aminotransferase, EC 2.6.1.6, 2.6.1.42
   2-Oxoglutarate + L-Leucine <=> L-Glutamate + 4MOP  (cytosol)
   Genes: NZ_DS362247.1_129884_130891

2. L-Valine:2-oxoglutarate aminotransferase, EC 2.6.1.6, 2.6.1.42
   2-Oxoglutarate + L-Valine <=> L-Glutamate + 3-Methyl-2-oxobutanoate  (cytosol)
   Genes: NZ_DS362247.1_129884_130891

3. L-Isoleucine:2-oxoglutarate aminotransferase, EC 2.6.1.6, 2.6.1.42
   2-Oxoglutarate + L-Isoleucine <=> L-Glutamate + 3MOP  (cytosol)
   Genes: NZ_DS362247.1_129884_130891

4. (S)-3-methyl-2-oxopentanoate:NAD+ 2-oxidoreductase (CoA-methylbutanoylating), EC 1.2.1.25
   NAD + CoA + 3MOP => CO2 + NADH + 2-Methylbutyryl-CoA  (cytosol)
   Genes: NZ_DS362235.1_36063_37397 or NZ_DS362242.1_96269_97615

5. 3-methyl-2-oxobutanoate:NAD+ oxidoreductase (CoA-mehtylpropanoylating), EC 1.2.1.25
   NAD + CoA + 3-Methyl-2-oxobutanoate => CO2 + NADH + Isobutyryl-CoA  (cytosol)
   Genes: NZ_DS362235.1_36063_37397 or NZ_DS362242.1_96269_97615

6. 4-methyl-2-oxopentanoate:NAD+ oxidoreductase (CoA-mehtylpropanoylating), EC 1.2.1.25
   NAD + CoA + 4MOP => CO2 + NADH + Isovaleryl-CoA  (cytosol)
   Genes: NZ_DS362235.1_36063_37397 or NZ_DS362242.1_96269_97615

7. Dodecanoyl-[acyl-carrier protein]:malonyl-CoA C-acyltransferase(decarboxylating, oxoacyl- and enoyl-reducing), EC 2.3.1.85, 2.3.1.86
   H+ + NADH + (2E)-Dodecenoyl-[acp] => NAD + Dodecanoyl-ACP  (cytosol)
   Genes: NZ_DS362248.1_316225_317424

8. dodecanoyl-[acyl-carrier-protein]:malonyl-[acyl-carrier-protein] C-acyltransferase (decarboxylating), EC 2.3.1.85, 2.3.1.86
   H+ + Dodecanoyl-ACP + Malonyl-acyl-carrierprotein- => CO2 + 3-oxotetradecanoyl-acp + ACP  (cytosol)
   Genes: NZ_DS362248.1_316225_317424 or NZ_DS362239.1_74925_76181 or NZ_DS362247.1_1990_2961 or NZ_DS362249.1_246201_245230

9. (3R)-3-Hydroxytetradecanoyl-[acyl-carrier-protein]:NADP+ oxidoreductase, EC 2.3.1.85, 2.3.1.86
   NADP + HMA <=> H+ + NADPH + 3-oxotetradecanoyl-acp  (cytosol)
   Genes: NZ_DS362248.1_316225_317424 or NZ_DS362245.1_110771_110037

10. Dodecanoyl-[acyl-carrier-protein] hydrolase, EC 3.1.2.21
   H2O + Dodecanoyl-ACP => H+ + ACP + ddca  (cytosol)
   Genes: NZ_DS362249.1_434499_436337

11. (3R)-3-Hydroxybutanoyl-[acyl-carrier-protein] hydro-lyase, EC 4.2.1.59, 4.2.1.58, 4.2.1.60, 4.2.1.61
   (R)-3-Hydroxybutanoyl-[acyl-carrier protein] => H2O + But-2-enoyl-[acyl-carrier protein]  (cytosol)
   Genes: NZ_DS362220.1_84026_85408

12. Butyryl-[acyl-carrier protein]:malonyl-CoA C-acyltransferase(decarboxylating, oxoacyl- and enoyl-reducing), EC 2.3.1.85, 2.3.1.86
   H+ + NADH + But-2-enoyl-[acyl-carrier protein] => NAD + Butyryl-ACP  (cytosol)
   Genes: NZ_DS362248.1_316225_317424

13. butyryl-[acyl-carrier protein]:malonyl-[acyl-carrier-protein] C-acyltransferase (decarboxylating), EC 2.3.1.85, 2.3.1.86
   H+ + Butyryl-ACP + Malonyl-acyl-carrierprotein- => CO2 + 3-Oxohexanoyl-[acp] + ACP  (cytosol)
   Genes: NZ_DS362248.1_316225_317424 or NZ_DS362239.1_74925_76181 or NZ_DS362247.1_1990_2961 or NZ_DS362249.1_246201_245230

14. (3R)-3-Hydroxyhexanoyl-[acyl-carrier-protein]:NADP+ oxidoreductase, EC 2.3.1.85, 2.3.1.86
   NADP + D-3-Hydroxyhexanoyl-[acp] <=> H+ + NADPH + 3-Oxohexanoyl-[acp]  (cytosol)
   Genes: NZ_DS362248.1_316225_317424 or NZ_DS362245.1_110771_110037

15. 3-hydroxyacyl-[acyl-carrier-protein] dehydratase (n-C4:0), EC 4.2.1.59, 4.2.1.58, 4.2.1.60, 4.2.1.61
   (R)-3-Hydroxyacyl-[acyl-carrier protein] <=> H2O + But-2-enoyl-[acyl-carrier protein]  (cytosol)
   Genes: NZ_DS362220.1_84026_85408

16. (3R)-3-Hydroxybutanoyl-[acyl-carrier-protein] hydro-lyase, EC 4.2.1.59, 4.2.1.58, 4.2.1.60, 4.2.1.61
   D-3-Hydroxyhexanoyl-[acp] <=> H2O + (2E)-Hexenoyl-[acp]  (cytosol)
   Genes: NZ_DS362248.1_316225_317424 or NZ_DS362220.1_84026_85408

17. Hexanoyl-[acyl-carrier protein]:malonyl-CoA C-acyltransferase(decarboxylating, oxoacyl- and enoyl-reducing), EC 2.3.1.85, 2.3.1.86
   H+ + NADH + (2E)-Hexenoyl-[acp] => NAD + Hexanoyl-ACP  (cytosol)
   Genes: NZ_DS362248.1_316225_317424

18. hexanoyl-[acyl-carrier protein]:malonyl-[acyl-carrier-protein] C-acyltransferase (decarboxylating), EC 2.3.1.85, 2.3.1.86
   H+ + Hexanoyl-ACP + Malonyl-acyl-carrierprotein- => CO2 + 3-oxooctanoyl-acp + ACP  (cytosol)
   Genes: NZ_DS362248.1_316225_317424 or NZ_DS362239.1_74925_76181 or NZ_DS362247.1_1990_2961 or NZ_DS362249.1_246201_245230

19. (3R)-3-Hydroxyoctanoyl-[acyl-carrier-protein]:NADP+ oxidoreductase, EC 2.3.1.85, 2.3.1.86
   NADP + (R)-3-Hydroxyoctanoyl-[acyl-carrier protein] <=> H+ + NADPH + 3-oxooctanoyl-acp  (cytosol)
   Genes: NZ_DS362248.1_316225_317424 or NZ_DS362245.1_110771_110037

20. Hexanoyl-[acyl-carrier protein]:oxoacyl- and enoyl-reducing and thioester-hydrolysing), EC 2.3.1.86, 2.3.1.85
   H+ + NADPH + (2E)-Hexenoyl-[acp] => NADP + Hexanoyl-ACP  (cytosol)
   Genes: NZ_DS362248.1_315814_317400

21. (3R)-3-Hydroxypalmitoyl-[acyl-carrier-protein] hydro-lyase, EC 4.2.1.59, 4.2.1.58, 4.2.1.60, 4.2.1.61
   R-3-hydroxypalmitoyl-acyl-carrierprotein- <=> H2O + (2E)-Hexadecenoyl-[acp]  (cytosol)
   Genes: NZ_DS362248.1_316225_317424 or NZ_DS362220.1_84026_85408

22. Hexadecanoyl-[acyl-carrier protein]:malonyl-CoA C-acyltransferase(decarboxylating, oxoacyl- and enoyl-reducing), EC 2.3.1.85, 2.3.1.86
   H+ + NADH + (2E)-Hexadecenoyl-[acp] => NAD + hexadecanoyl-acp  (cytosol)
   Genes: NZ_DS362248.1_316225_317424

23. Hexadecanoyl-[acyl-carrier protein:malonyl-CoA C-acyltransferase(decarboxylating, oxoacyl- and enoyl-reducing and thioester-hydrolysing), EC 2.3.1.86, 2.3.1.85
   H+ + NADPH + (2E)-Hexadecenoyl-[acp] => NADP + hexadecanoyl-acp  (cytosol)
   Genes: NZ_DS362248.1_315814_317400

24. (3R)-3-Hydroxybutanoyl-[acyl-carrier-protein] hydro-lyase, EC 4.2.1.59, 4.2.1.58, 4.2.1.60, 4.2.1.61
   (R)-3-Hydroxyoctanoyl-[acyl-carrier protein] => H2O + (2E)-Octenoyl-[acp]  (cytosol)
   Genes: NZ_DS362248.1_316225_317424 or NZ_DS362220.1_84026_85408

25. Octanoyl-[acyl-carrier protein]:malonyl-CoA C-acyltransferase(decarboxylating, oxoacyl- and enoyl-reducing), EC 2.3.1.85, 2.3.1.86
   H+ + NADH + (2E)-Octenoyl-[acp] => NAD + Octanoyl-ACP  (cytosol)
   Genes: NZ_DS362248.1_316225_317424

26. Octanoyl-[acyl-carrier protein]:malonyl-[acyl-carrier-protein] C-acyltransferase (decarboxylating), EC 2.3.1.85, 2.3.1.86
   H+ + Octanoyl-ACP + Malonyl-acyl-carrierprotein- => CO2 + 3-oxodecanoyl-acp + ACP  (cytosol)
   Genes: NZ_DS362248.1_316225_317424 or NZ_DS362239.1_74925_76181 or NZ_DS362247.1_1990_2961 or NZ_DS362249.1_246201_245230

27. (3R)-3-Hydroxydecanoyl-[acyl-carrier-protein]:NADP+ oxidoreductase, EC 2.3.1.85, 2.3.1.86
   H+ + NADPH + 3-oxodecanoyl-acp => NADP + (R)-3-Hydroxydecanoyl-[acyl-carrier protein]  (cytosol)
   Genes: NZ_DS362248.1_316225_317424 or NZ_DS362245.1_110771_110037

28. (3R)-3-Hydroxybutanoyl-[acyl-carrier-protein] hydro-lyase, EC 4.2.1.59, 4.2.1.58, 4.2.1.60, 4.2.1.61
   (R)-3-Hydroxydecanoyl-[acyl-carrier protein] <=> H2O + (2E)-Decenoyl-[acp]  (cytosol)
   Genes: NZ_DS362248.1_316225_317424 or NZ_DS362220.1_84026_85408

29. Decanoyl-[acyl-carrier protein]:malonyl-CoA C-acyltransferase(decarboxylating, oxoacyl- and enoyl-reducing), EC 2.3.1.85, 2.3.1.86
   H+ + NADH + (2E)-Decenoyl-[acp] => NAD + Decanoyl-ACP  (cytosol)
   Genes: NZ_DS362248.1_316225_317424

30. Decanoyl-[acyl-carrier protein]:malonyl-[acyl-carrier-protein] C-acyltransferase (decarboxylating), EC 2.3.1.85, 2.3.1.86
   H+ + Decanoyl-ACP + Malonyl-acyl-carrierprotein- => CO2 + 3-oxododecanoyl-acp + ACP  (cytosol)
   Genes: NZ_DS362248.1_316225_317424 or NZ_DS362239.1_74925_76181 or NZ_DS362247.1_1990_2961 or NZ_DS362249.1_246201_245230

31. (3R)-3-Hydroxydodecanoyl-[acyl-carrier-protein]:NADP+ oxidoreductase, EC 2.3.1.85, 2.3.1.86
   NADP + D-3-Hydroxydodecanoyl-[acp] <=> H+ + NADPH + 3-oxododecanoyl-acp  (cytosol)
   Genes: NZ_DS362248.1_316225_317424 or NZ_DS362245.1_110771_110037

32. fatty-acyl-ACP hydrolase, EC 3.1.2.14
   H2O + Decanoyl-ACP => H+ + ACP + Decanoate  (cytosol)

33. Decanoyl-[acyl-carrier protein]:malonyl-CoA C-acyltransferase(decarboxylating, oxoacyl- and enoyl-reducing and thioester-hydrolysing), EC 2.3.1.86, 2.3.1.85
   H+ + NADPH + (2E)-Decenoyl-[acp] => NADP + Decanoyl-ACP  (cytosol)
   Genes: NZ_DS362248.1_315814_317400

34. fatty-acyl-ACP hydrolase, EC 3.1.2.14
   H2O + Octanoyl-ACP => H+ + ACP + octanoate  (cytosol)

35. Octanoyl-[acyl-carrier protein]:malonyl-CoA C-acyltransferase(decarboxylating, oxoacyl- and enoyl-reducing and thioester-hydrolysing), EC 2.3.1.86, 2.3.1.85
   H+ + NADPH + (2E)-Octenoyl-[acp] => NADP + Octanoyl-ACP  (cytosol)
   Genes: NZ_DS362248.1_315814_317400

36. (3R)-3-Hydroxypalmitoyl-[acyl-carrier-protein] hydro-lyase, EC 4.2.1.59, 4.2.1.58, 4.2.1.60, 4.2.1.61
   HMA <=> H2O + (2E)-Tetradecenoyl-[acp]  (cytosol)
   Genes: NZ_DS362248.1_316225_317424 or NZ_DS362220.1_84026_85408

37. Tetradecanoyl-[acyl-carrier protein]:malonyl-CoA C-acyltransferase(decarboxylating, oxoacyl- and enoyl-reducing), EC 2.3.1.85, 2.3.1.86
   H+ + NADH + (2E)-Tetradecenoyl-[acp] => NAD + Myristoyl-ACP  (cytosol)
   Genes: NZ_DS362248.1_316225_317424

38. Tetradecanoyl-[acyl-carrier protein]:malonyl-[acyl-carrier-protein] C-acyltransferase (decarboxylating), EC 2.3.1.85, 2.3.1.86
   H+ + Myristoyl-ACP + Malonyl-acyl-carrierprotein- => CO2 + 3-oxohexadecanoyl-acp + ACP  (cytosol)
   Genes: NZ_DS362248.1_316225_317424 or NZ_DS362239.1_74925_76181 or NZ_DS362247.1_1990_2961 or NZ_DS362249.1_246201_245230

39. (3R)-3-Hydroxypalmitoyl-[acyl-carrier-protein]:NADP+ oxidoreductase, EC 2.3.1.85, 2.3.1.86
   NADP + R-3-hydroxypalmitoyl-acyl-carrierprotein- <=> H+ + NADPH + 3-oxohexadecanoyl-acp  (cytosol)
   Genes: NZ_DS362248.1_316225_317424 or NZ_DS362245.1_110771_110037

40. fatty-acyl-ACP hydrolase, EC 3.1.2.14
   H2O + Myristoyl-ACP => H+ + ACP + Myristic acid  (cytosol)

41. Tetradecanoyl-[acyl-carrier protein]:malonyl-CoA C-acyltransferase(decarboxylating, oxoacyl- and enoyl-reducing and thioester-hydrolysing), EC 2.3.1.86, 2.3.1.85
   H+ + NADPH + (2E)-Tetradecenoyl-[acp] => NADP + Myristoyl-ACP  (cytosol)
   Genes: NZ_DS362248.1_315814_317400

42. (3R)-3-Hydroxybutanoyl-[acyl-carrier protein]:NADP+ oxidoreductase, EC 2.3.1.85, 2.3.1.86
   NADP + (R)-3-Hydroxybutanoyl-[acyl-carrier protein] <=> H+ + NADPH + Acetoacetyl-ACP  (cytosol)
   Genes: NZ_DS362248.1_316225_317424 or NZ_DS362245.1_110771_110037

43. Acyl-[acyl-carrier-protein]:malonyl-[acyl-carrier-protein] C-acyltransferase (decarboxylating), EC 2.3.1.85, 2.3.1.86
   H+ + Malonyl-acyl-carrierprotein- + Acetyl-ACP => CO2 + Acetoacetyl-ACP + ACP  (cytosol)
   Genes: NZ_DS362248.1_316225_317424 or NZ_DS362239.1_74925_76181 or NZ_DS362247.1_1990_2961 or NZ_DS362249.1_246201_245230

44. Dodecanoyl-[acyl-carrier protein]: malonyl-CoA C-acyltransferase(decarboxylating, oxoacyl- and enoyl-reducing and thioester-hydrolysing), EC 2.3.1.86, 2.3.1.85
   H+ + NADPH + (2E)-Dodecenoyl-[acp] => NADP + Dodecanoyl-ACP  (cytosol)
   Genes: NZ_DS362248.1_315814_317400

45. (3R)-3-Hydroxypalmitoyl-[acyl-carrier protein] hydro-lyase, EC 4.2.1.59, 4.2.1.58, 4.2.1.60, 4.2.1.61
   R-3-hydroxypalmitoyl-acyl-carrierprotein- <=> H2O + 2-Hexadecenoyl-[acyl-carrier protein]  (cytosol)
   Genes: NZ_DS362220.1_84026_85408

46. 3-oxoacyl-[acyl-carrier-protein] reductase (n-C12:1), EC 1.1.1.100
   H+ + NADPH + 3-oxo-cis-dodec-5-enoyl-[acyl-carrier protein] <=> NADP + (R)-3-hydroxy-cis-dodec-5-enoyl-[acyl-carrier protein]  (cytosol)
   Genes: NZ_DS362245.1_110771_110037

47. 3-hydroxyacyl-[acyl-carrier-protein] dehydratase (n-C12:1), EC 4.2.1.59, 4.2.1.58, 4.2.1.60, 4.2.1.61
   (R)-3-hydroxy-cis-dodec-5-enoyl-[acyl-carrier protein] => H2O + trans-3-cis-5-dodecenoyl-[acyl-carrier protein]  (cytosol)
   Genes: NZ_DS362220.1_84026_85408

48. 3-oxoacyl-[acyl-carrier-protein] reductase (n-C14:1), EC 1.1.1.100
   H+ + NADPH + 3-oxo-cis-myristol-7-eoyl-[acyl-carrier protein] <=> NADP + (R)-3-hydroxy-cis-myristol-7-eoyl-[acyl-carrier protein]  (cytosol)
   Genes: NZ_DS362245.1_110771_110037

49. 3-hydroxyacyl-[acyl-carrier-protein] dehydratase (n-C14:1), EC 4.2.1.59, 4.2.1.58, 4.2.1.60, 4.2.1.61
   (R)-3-hydroxy-cis-myristol-7-eoyl-[acyl-carrier protein] => H2O + trans-3-cis-7-myristoleoyl-[acyl-carrier protein]  (cytosol)
   Genes: NZ_DS362220.1_84026_85408

50. 3-oxoacyl-[acyl-carrier-protein] reductase (n-C16:1), EC 1.1.1.100
   H+ + NADPH + 3-oxo-cis-palm-9-eoyl-[acyl-carrier protein] <=> NADP + (R)-3-hydroxy-cis-palm-9-eoyl-[acyl-carrier protein]  (cytosol)
   Genes: NZ_DS362245.1_110771_110037

51. 3-hydroxyacyl-[acyl-carrier-protein] dehydratase (n-C16:1), EC 4.2.1.59, 4.2.1.58, 4.2.1.60, 4.2.1.61
   (R)-3-hydroxy-cis-palm-9-eoyl-[acyl-carrier protein] => H2O + trans-3-cis-9-palmitoleoyl-[acyl-carrier protein]  (cytosol)
   Genes: NZ_DS362220.1_84026_85408

52. 3-oxoacyl-[acyl-carrier-protein] reductase (n-C18:0), EC 1.1.1.100
   H+ + NADPH + 3-Oxooctadecanoyl-[acyl-carrier protein] <=> NADP + R-3-Hydroxyoctadecanoyl-acyl-carrierprotein-  (cytosol)
   Genes: NZ_DS362245.1_110771_110037

53. 3-hydroxyacyl-[acyl-carrier-protein] dehydratase (n-C18:0), EC 4.2.1.59, 4.2.1.58, 4.2.1.60, 4.2.1.61
   R-3-Hydroxyoctadecanoyl-acyl-carrierprotein- => H2O + trans-octadec-2-enoyl-[acyl-carrier protein]  (cytosol)
   Genes: NZ_DS362220.1_84026_85408

54. 3-oxoacyl-[acyl-carrier-protein] reductase (n-C18:1), EC 1.1.1.100
   H+ + NADPH + 3-oxo-cis-vacc-11-enoyl-[acyl-carrier protein] <=> NADP + (R)-3-hydroxy-cis-vacc-11-enoyl-[acyl-carrier protein]  (cytosol)
   Genes: NZ_DS362245.1_110771_110037

55. 3-hydroxyacyl-[acyl-carrier-protein] dehydratase (n-C18:1), EC 4.2.1.59, 4.2.1.58, 4.2.1.60, 4.2.1.61
   (R)-3-hydroxy-cis-vacc-11-enoyl-[acyl-carrier protein] => H2O + trans-3-cis-11-vacceoyl-[acyl-carrier protein]  (cytosol)
   Genes: NZ_DS362220.1_84026_85408

56. fatty-acyl-ACP hydrolase, EC 3.1.2.14
   H2O + Octadecanoyl-ACP => H+ + ACP + ocdca  (cytosol)

57. RXN-9548, EC 3.1.2.14
   H2O + Stearoyl-[acyl-carrier protein] => H+ + ACP + ocdca  (cytosol)